Organism: Escherichia coli
Category: Metabolic

## Summary
Phospholipids are membrane components in E. coli. The major phospholipids of E. coli are phosphatidylethanolamine, phosphatidylglycerol, and cardiolipin. All phospholipids contain sn-glycerol-3-phosphate esterified with fatty acids at the sn-1 and sn-2 positions. The reaction starts from a glycerone phosphate (dihydroxyacetone phosphate) produced in glycolysis. The glycerone phosphate is transformed into an sn-glycerol 3-phosphate (glycerol 3 phosphate) by NADPH-driven glycerol-3-phosphate dehydrogenase. sn-Glycerol 3-phosphate is transformed to a 1-acyl-sn-glycerol 3-phosphate (lysophosphatidic acid). This can be achieved by an sn-glycerol-3-phosphate acyltransferase that interacts either with a long-chain acyl-CoA or with an acyl-[acp]. The 1-acyl-sn-glycerol 3-phosphate is transformed into a 1,2-diacyl-sn-glycerol 3-phosphate (phosphatidic acid) through a 1-acylglycerol-3-phosphate O-acyltransferase. This compound is then converted into a CPD-diacylglycerol through a CTP phosphatidate cytididyltransferase. CPD-diacylglycerol can be transformed either into an L-1-phosphatidylserine or an L-1-phosphatidylglycerol-phosphate through a phosphatidylserine synthase or a phosphatidylglycerophosphate synthase, respectively. The L-1-phosphatidylserine transforms into L-1-phosphatidylethanolamine through a phosphatidylserine decarboxylase. On the other hand, L-1-phosphatidylglycerol-phosphate gets transformed into an L-1-phosphatidyl-glycerol through a phosphatidylglycerophosphatase. These 2 products combine to produce a cardiolipin and an ethanolamine. The L-1 phosphatidyl-glycerol can also interact with cardiolipin synthase resulting in a glycerol and a cardiolipin.

## References
PMID 26443744

Pathway: Cardiolipin Biosynthesis CL(18:4(6Z,9Z,12Z,15Z)/18:4(6Z,9Z,12Z,15Z)/18:4(6Z,9Z,12Z,15Z)/14:0) (PW765998)